Glycine and Serine Metabolism in Pseudomonas putida KT2440
Subsystem of OptFlux repository model iJN746, a genome-scale metabolic model of Pseudomonas putida KT2440. It holds 1 reaction and 1 gene.

- L-Allo-threonine <=> Acetaldehyde + Glycine in the cytoplasm. L-allo-Threonine Aldolase, encoded by PP_0321.